Pathway: ABC transporters - Aquimarina sp. TRL1
KEGG pathway aqr02010
Organism: Aquimarina sp. TRL1 (Prokaryotes > Bacteria > Bacteroidota > Aquimarina)
Projected from a reference pathway through KEGG orthologs, so not all of it need apply to this organism.
Only part of this genome's gene assignments is listed here.
Class: Environmental Information Processing > Membrane transport

Genes
* HN014_12810: ABC transporter ATP-binding protein [K18889]
